One subsystem of SRR9220408.asm1 (Gibbons-Lab/2021_microbiome_course_data), a genome-scale metabolic model of an organism or community that the file does not name: 3 reactions and 1 gene.
The model file names no subsystems; reactions are grouped by the subsystem or pathway that their identifiers have in BiGG, VMH, KEGG or MetaCyc, so a group may be only a fragment of its pathway.

1. Adenylate kinase (d form)
   DAMP + DATP <-> 2 DADP  (cytosol)
   Genes: k141_52_61

2. Adenylate kinase
   CMP + CTP <-> 2 CDP  (cytosol)
   Genes: k141_52_61

3. Adenylate kinase
   CTP + DCMP <-> CDP + DCDP  (cytosol)
   Genes: k141_52_61

Subsystem: Nucleotides